39482.0 (lanl/friendlyNets): Lysine degradation
Organism: Faecalicatena contorta
3 reactions and 2 genes.
The model file names no subsystems; reactions are grouped by the subsystem or pathway that their identifiers have in BiGG, VMH, KEGG or MetaCyc, so a group may be only a fragment of its pathway.

1. L-lysine carboxy-lyase (cadaverine-forming) (rxn00322_c0), EC 4.1.1.18
   L-Lysine + H+ -> Cadaverine + CO2  (cytosol)
   Genes: WP_055151134.1

2. Butanoyl-CoA:acetoacetate CoA-transferase (rxn00994_c0), EC 2.8.3.9
   Acetoacetate + Butyryl-CoA <-> Butyrate + Acetoacetyl-CoA  (cytosol)
   Genes: WP_050639380.1

3. 6-Amino-2-oxohexanoate cyclation (rxn02916_c0)
   2-Oxo-6-aminocaproate -> delta1-Piperideine-2-carboxylate + H2O + H+  (cytosol)

Genes: WP_055151134.1, WP_050639380.1